# Lipoic acid metabolism - Geobacter sp. FeAm09
KEGG pathway gef00785
Organism: Geobacter sp. FeAm09 (Prokaryotes > Bacteria > Thermodesulfobacteriota > Geobacter)
The steps and any description are KEGG's general ones. This genome's genes are matched to them by orthology.
Class: Metabolism > Metabolism of cofactors and vitamins

## Pyruvate oxidation, pyruvate => acetyl-CoA (module M00307, complete in this genome)
Step 1: Pyruvate + Thiamin diphosphate => 2-(alpha-Hydroxyethyl)thiamine diphosphate. Pyruvate + Thiamin diphosphate <=> 2-(alpha-Hydroxyethyl)thiamine diphosphate + CO2 (R00014, EC 1.2.4.1). Catalysed by pyruvate dehydrogenase E1 component subunit alpha: pdhA (FO488_15185); pyruvate dehydrogenase E1 component subunit beta: FO488_15180.
Step 2: 2-(alpha-Hydroxyethyl)thiamine diphosphate + Enzyme N6-(lipoyl)lysine <=> [Dihydrolipoyllysine-residue acetyltransferase] S-acetyldihydrolipoyllysine + Thiamin diphosphate (R03270, EC 1.2.4.1). Catalysed by pyruvate dehydrogenase E1 component subunit alpha: pdhA; pyruvate dehydrogenase E1 component subunit beta: FO488_15180.
Step 3: [Dihydrolipoyllysine-residue acetyltransferase] S-acetyldihydrolipoyllysine => Acetyl-CoA + Enzyme N6-(dihydrolipoyl)lysine. Acetyl-CoA + Enzyme N6-(dihydrolipoyl)lysine <=> CoA + [Dihydrolipoyllysine-residue acetyltransferase] S-acetyldihydrolipoyllysine (R02569, EC 2.3.1.12). Catalysed by pyruvate dehydrogenase E2 component (dihydrolipoyllysine-residue acetyltransferase): FO488_15175.
  Alternative to steps 1-3: Pyruvate => Acetyl-CoA. Pyruvate + CoA + NAD+ <=> Acetyl-CoA + CO2 + NADH + H+ (R00209, EC 1.2.1.104). Catalysed by pyruvate dehydrogenase E1 component subunit alpha: pdhA; pyruvate dehydrogenase E1 component subunit beta: FO488_15180; dihydrolipoyl dehydrogenase: lpdA (FO488_10990); pyruvate dehydrogenase E2 component (dihydrolipoyllysine-residue acetyltransferase): FO488_15175.
Step 4: Enzyme N6-(dihydrolipoyl)lysine <=> Enzyme N6-(lipoyl)lysine. Enzyme N6-(dihydrolipoyl)lysine + NAD+ <=> Enzyme N6-(lipoyl)lysine + NADH + H+ (R07618, EC 1.8.1.4). Catalysed by dihydrolipoyl dehydrogenase: lpdA.

## Glycine cleavage system (module M00621, partly present)
Step 1: Glycine + Lipoylprotein <=> [Protein]-S8-aminomethyldihydrolipoyllysine + CO2 (R03425, EC 1.4.4.2). Catalysed by glycine cleavage system P protein (glycine dehydrogenase) subunit 2: FO488_07710.
Step 2: [Protein]-S8-aminomethyldihydrolipoyllysine + Tetrahydrofolate <=> Dihydrolipoylprotein + 5,10-Methylenetetrahydrofolate + Ammonia (R04125, EC 2.1.2.10). Catalysed by glycine cleavage system T protein (aminomethyltransferase): gcvT (FO488_07695).
Step 3: Dihydrolipoylprotein <=> Lipoylprotein. Dihydrolipoylprotein + NAD+ <=> Lipoylprotein + NADH + H+ (R03815, EC 1.8.1.4). Catalysed by dihydrolipoyl dehydrogenase: lpdA.
Step 4: From the substrate of step 2: Glycine + Tetrahydrofolate => Ammonia + 5,10-Methylenetetrahydrofolate. Glycine + Tetrahydrofolate + NAD+ <=> 5,10-Methylenetetrahydrofolate + Ammonia + CO2 + NADH + H+ (R01221, EC 1.4.1.27). Catalysed by glycine cleavage system P protein (glycine dehydrogenase) subunit 2: FO488_07710; dihydrolipoyl dehydrogenase: lpdA; glycine cleavage system T protein (aminomethyltransferase): gcvT; glycine cleavage system H protein: gcvH (FO488_07700), gcvH (FO488_11040).

## Lipoic acid biosynthesis, plants and bacteria, octanoyl-ACP => dihydrolipoyl-E2/H (module M00881, partly present)
Step 1: Octanoyl-[acp] => [Lipoyl-carrier protein E2]-N6-octanoyl-L-lysine. Reaction R12427. No gene is listed for this step.
Step 2: [Lipoyl-carrier protein E2]-N6-octanoyl-L-lysine => Enzyme N6-(dihydrolipoyl)lysine. [Lipoyl-carrier protein E2]-N6-octanoyl-L-lysine + [Fe-S] cluster scaffold protein carrying a [4Fe-4S]2+ cluster + 2 S-Adenosyl-L-methionine + 2 Reduced [2Fe-2S] ferredoxin + 8 H+ <=> Enzyme N6-(dihydrolipoyl)lysine + [Fe-S] cluster scaffold protein + 2 Hydrogen sulfide + 4 Fe2+ + 2 L-Methionine + 2 5'-Deoxyadenosine + 2 Oxidized [2Fe-2S] ferredoxin (R12423, EC 2.8.1.8). Catalysed by lipoyl synthase: lipA (FO488_07720).
Step 3: From the substrate of step 1: Octanoyl-[acp] => [Glycine cleavage system H]-N6-octanoyl-L-lysine. Octanoyl-[acp] + Glycine cleavage system H <=> [Glycine cleavage system H]-N6-octanoyl-L-lysine + Acyl-carrier protein (R12428, EC 2.3.1.181). Catalysed by lipoyl(octanoyl) transferase: FO488_07715.
Step 4: [Glycine cleavage system H]-N6-octanoyl-L-lysine => Dihydrolipoylprotein. [Glycine cleavage system H]-N6-octanoyl-L-lysine + [Fe-S] cluster scaffold protein carrying a [4Fe-4S]2+ cluster + 2 S-Adenosyl-L-methionine + 2 Reduced [2Fe-2S] ferredoxin + 8 H+ <=> Dihydrolipoylprotein + [Fe-S] cluster scaffold protein + 2 Hydrogen sulfide + 4 Fe2+ + 2 L-Methionine + 2 5'-Deoxyadenosine + 2 Oxidized [2Fe-2S] ferredoxin (R12424, EC 2.8.1.8). Catalysed by lipoyl synthase: lipA.

## Further reactions
  2-Oxoglutarate + Thiamin diphosphate => 3-Carboxy-1-hydroxypropyl-ThPP. 2-Oxoglutarate + Thiamin diphosphate <=> 3-Carboxy-1-hydroxypropyl-ThPP + CO2 (R00621, EC 1.2.4.2). Catalysed by 2-oxoglutarate dehydrogenase E1 component: FO488_07400.
  3-Carboxy-1-hydroxypropyl-ThPP + Enzyme N6-(lipoyl)lysine <=> [Dihydrolipoyllysine-residue succinyltransferase] S-succinyldihydrolipoyllysine + Thiamin diphosphate (R03316, EC 1.2.4.2). Catalysed by 2-oxoglutarate dehydrogenase E1 component: FO488_07400.
  [Dihydrolipoyllysine-residue succinyltransferase] S-glutaryldihydrolipoyllysine => Enzyme N6-(dihydrolipoyl)lysine + Glutaryl-CoA. Glutaryl-CoA + Enzyme N6-(dihydrolipoyl)lysine <=> CoA + [Dihydrolipoyllysine-residue succinyltransferase] S-glutaryldihydrolipoyllysine (R02571, EC 2.3.1.61). Catalysed by 2-oxoglutarate dehydrogenase E2 component (dihydrolipoamide succinyltransferase): odhB (FO488_10995).
  [Dihydrolipoyllysine-residue succinyltransferase] S-succinyldihydrolipoyllysine => Succinyl-CoA + Enzyme N6-(dihydrolipoyl)lysine. Succinyl-CoA + Enzyme N6-(dihydrolipoyl)lysine <=> CoA + [Dihydrolipoyllysine-residue succinyltransferase] S-succinyldihydrolipoyllysine (R02570, EC 2.3.1.61). Catalysed by 2-oxoglutarate dehydrogenase E2 component (dihydrolipoamide succinyltransferase): odhB.

## Modules complete in this genome
  Pyruvate oxidation, pyruvate => acetyl-CoA (M00307)
